Aminoacyl-tRNA biosynthesis - Enterococcus faecium ATCC 8459 = NRRL B-2354
KEGG pathway efm00970
Organism: Enterococcus faecium ATCC 8459 = NRRL B-2354 (Prokaryotes > Bacteria > Bacilli > Enterococcus)
Derived from the reference map by orthology, which does not show that the pathway is active here.
Class: Genetic Information Processing > Translation

## Reactions
- L-Tyrosine => L-Tyrosyl-tRNA(Tyr). ATP + L-Tyrosine + tRNA(Tyr) <=> AMP + Diphosphate + L-Tyrosyl-tRNA(Tyr) (R02918, EC 6.1.1.1). Catalysed by tyrosyl-tRNA synthetase: M7W_576.
- L-Alanine => L-Alanyl-tRNA. ATP + L-Alanine + tRNA(Ala) <=> AMP + Diphosphate + L-Alanyl-tRNA (R03038, EC 6.1.1.7). Catalysed by alanyl-tRNA synthetase: M7W_1845.
- L-Arginine => L-Arginyl-tRNA(Arg). ATP + L-Arginine + tRNA(Arg) <=> AMP + Diphosphate + L-Arginyl-tRNA(Arg) (R03646, EC 6.1.1.19). Catalysed by arginyl-tRNA synthetase: M7W_1183.
- L-Asparagine => L-Asparaginyl-tRNA(Asn). ATP + L-Asparagine + tRNA(Asn) <=> AMP + Diphosphate + L-Asparaginyl-tRNA(Asn) (R03648, EC 6.1.1.22). Catalysed by asparaginyl-tRNA synthetase: M7W_1057.
- L-Asparaginyl-tRNA(Asn) => L-Aspartyl-tRNA(Asn). L-Asparaginyl-tRNA(Asn) + L-Glutamate + Orthophosphate + ADP <=> L-Aspartyl-tRNA(Asn) + L-Glutamine + ATP + H2O (R04212, EC 6.3.5.6). Catalysed by aspartyl-tRNA(Asn)/glutamyl-tRNA(Gln) amidotransferase subunit A: M7W_1262; aspartyl-tRNA(Asn)/glutamyl-tRNA(Gln) amidotransferase subunit B: M7W_1263; aspartyl-tRNA(Asn)/glutamyl-tRNA(Gln) amidotransferase subunit C: M7W_1261.
- L-Cysteine => L-Cysteinyl-tRNA(Cys). ATP + L-Cysteine + tRNA(Cys) <=> AMP + Diphosphate + L-Cysteinyl-tRNA(Cys) (R03650, EC 6.1.1.16). Catalysed by cysteinyl-tRNA synthetase: M7W_2615.
- L-Glutamate => L-Glutamyl-tRNA(Gln). ATP + L-Glutamate + tRNA(Gln) <=> AMP + Diphosphate + L-Glutamyl-tRNA(Gln) (R03651, EC 6.1.1.24). Catalysed by nondiscriminating glutamyl-tRNA synthetase: M7W_2617.
- Glutaminyl-tRNA => L-Glutamyl-tRNA(Gln). Glutaminyl-tRNA + L-Glutamate + Orthophosphate + ADP <=> L-Glutamyl-tRNA(Gln) + L-Glutamine + ATP + H2O (R03905, EC 6.3.5.7). Catalysed by aspartyl-tRNA(Asn)/glutamyl-tRNA(Gln) amidotransferase subunit A: M7W_1262; aspartyl-tRNA(Asn)/glutamyl-tRNA(Gln) amidotransferase subunit B: M7W_1263; aspartyl-tRNA(Asn)/glutamyl-tRNA(Gln) amidotransferase subunit C: M7W_1261.
- Glycine => Glycyl-tRNA(Gly). ATP + Glycine + tRNA(Gly) <=> AMP + Diphosphate + Glycyl-tRNA(Gly) (R03654, EC 6.1.1.14). Catalysed by glycyl-tRNA synthetase alpha chain: M7W_1022; glycyl-tRNA synthetase beta chain: M7W_1023.
- L-Histidine => L-Histidyl-tRNA(His). ATP + L-Histidine + tRNA(His) <=> AMP + Diphosphate + L-Histidyl-tRNA(His) (R03655, EC 6.1.1.21). Catalysed by histidyl-tRNA synthetase: M7W_2454.
- L-Isoleucine => L-Isoleucyl-tRNA(Ile). ATP + L-Isoleucine + tRNA(Ile) <=> AMP + Diphosphate + L-Isoleucyl-tRNA(Ile) (R03656, EC 6.1.1.5). Catalysed by isoleucyl-tRNA synthetase: M7W_2096.
- L-Leucine => L-Leucyl-tRNA. ATP + L-Leucine + tRNA(Leu) <=> AMP + Diphosphate + L-Leucyl-tRNA (R03657, EC 6.1.1.4). Catalysed by leucyl-tRNA synthetase: M7W_2542.
- L-Lysine => L-Lysyl-tRNA. ATP + L-Lysine + tRNA(Lys) <=> AMP + Diphosphate + L-Lysyl-tRNA (R03658, EC 6.1.1.6). Catalysed by lysyl-tRNA synthetase, class II: M7W_2553.
- L-Methionine => L-Methionyl-tRNA. ATP + L-Methionine + tRNA(Met) <=> AMP + Diphosphate + L-Methionyl-tRNA (R03659, EC 6.1.1.10). Catalysed by methionyl-tRNA synthetase: M7W_2283.
- L-Methionyl-tRNA + 10-Formyltetrahydrofolate <=> Tetrahydrofolate + N-Formylmethionyl-tRNA (R03940, EC 2.1.2.9). Catalysed by methionyl-tRNA formyltransferase: M7W_2578.
- L-Phenylalanine => L-Phenylalanyl-tRNA(Phe). ATP + L-Phenylalanine + tRNA(Phe) <=> AMP + Diphosphate + L-Phenylalanyl-tRNA(Phe) (R03660, EC 6.1.1.20). Catalysed by phenylalanyl-tRNA synthetase alpha chain: M7W_1791; phenylalanyl-tRNA synthetase beta chain: M7W_1792.
- L-Proline => L-Prolyl-tRNA(Pro). ATP + L-Proline + tRNA(Pro) <=> AMP + Diphosphate + L-Prolyl-tRNA(Pro) (R03661, EC 6.1.1.15). Catalysed by prolyl-tRNA synthetase: M7W_1194.
- L-Serine => L-Seryl-tRNA(Ser). ATP + L-Serine + tRNA(Ser) <=> AMP + Diphosphate + L-Seryl-tRNA(Ser) (R03662, EC 6.1.1.11). Catalysed by seryl-tRNA synthetase: M7W_2702.
- L-Threonine => L-Threonyl-tRNA(Thr). ATP + L-Threonine + tRNA(Thr) <=> AMP + Diphosphate + L-Threonyl-tRNA(Thr) (R03663, EC 6.1.1.3). Catalysed by threonyl-tRNA synthetase: M7W_1467.
- L-Tryptophan => L-Tryptophanyl-tRNA(Trp). ATP + L-Tryptophan + tRNA(Trp) <=> AMP + Diphosphate + L-Tryptophanyl-tRNA(Trp) (R03664, EC 6.1.1.2). Catalysed by tryptophanyl-tRNA synthetase: M7W_1793.
- L-Valine => L-Valyl-tRNA(Val). ATP + L-Valine + tRNA(Val) <=> AMP + Diphosphate + L-Valyl-tRNA(Val) (R03665, EC 6.1.1.9). Catalysed by valyl-tRNA synthetase: M7W_2196.
- L-Aspartate => L-Aspartyl-tRNA(Asp). tRNA(Asp) + L-Aspartate + ATP <=> L-Aspartyl-tRNA(Asp) + Diphosphate + AMP (R05577, EC 6.1.1.12). Catalysed by aspartyl-tRNA synthetase: M7W_2453.
- L-Glutamate => L-Glutamyl-tRNA(Glu). tRNA(Glu) + L-Glutamate + ATP <=> L-Glutamyl-tRNA(Glu) + Diphosphate + AMP (R05578, EC 6.1.1.24). Catalysed by nondiscriminating glutamyl-tRNA synthetase: M7W_2617.
- L-Serine => L-Seryl-tRNA(Sec). ATP + L-Serine + tRNA(Sec) <=> AMP + Diphosphate + L-Seryl-tRNA(Sec) (R08218, EC 6.1.1.11). Catalysed by seryl-tRNA synthetase: M7W_2702.
- L-Seryl-tRNA(Sec) => L-Selenocysteinyl-tRNA(Sec). L-Seryl-tRNA(Sec) + Selenophosphoric acid <=> L-Selenocysteinyl-tRNA(Sec) + Orthophosphate (R08219, EC 2.9.1.1). Catalysed by L-seryl-tRNA(Ser) seleniumtransferase: M7W_1548.

## Other genes on the map
- M7W_2741: tRNA-Ala [K14218]
- M7W_2736: tRNA-Arg [K14219]
- M7W_2758: tRNA-Arg [K14219]
- M7W_2759: tRNA-Arg [K14219]
- M7W_2776: tRNA-Arg [K14219]
- M7W_2778: tRNA-Arg [K14219]
- M7W_2742: tRNA-Asn [K14220]
- M7W_2760: tRNA-Asn [K14220]
- M7W_2762: tRNA-Asn [K14220]
- M7W_2774: tRNA-Asn [K14220]
- M7W_2746: tRNA-Val [K14221]
- M7W_2769: tRNA-Val [K14221]
- M7W_2738: tRNA-Gln [K14223]
- M7W_2751: tRNA-Gln [K14223]
- M7W_2756: tRNA-Gln [K14223]
- M7W_2744: tRNA-Glu [K14224]
- M7W_2766: tRNA-Glu [K14224]
- M7W_2772: tRNA-Glu [K14224]
- M7W_2735: tRNA-Gly [K14225]
- M7W_2768: tRNA-Gly [K14225]
- M7W_2780: tRNA-Gly [K14225]
- M7W_2750: tRNA-His [K14226]
- M7W_2767: tRNA-Ile [K14227]
- M7W_2752: tRNA-Leu [K14228]
- M7W_2753: tRNA-Leu [K14228]
- M7W_2755: tRNA-Ala [K14228]
- M7W_2779: tRNA-Leu [K14228]
- M7W_2782: tRNA-Leu [K14228]
- M7W_2764: tRNA-Lys [K14229]
- M7W_2783: tRNA-Lys [K14229]
- M7W_2740: tRNA-Met [K14230]
- M7W_2757: tRNA-Met [K14230]
- M7W_2770: tRNA-Met [K14230]
- M7W_2747: tRNA-Phe [K14231]
- M7W_2777: tRNA-Pro [K14232]
- M7W_2739: tRNA-Ser [K14233]
- M7W_2743: tRNA-Ser [K14233]
- M7W_2771: tRNA-Ser [K14233]
- M7W_2773: tRNA-Ser [K14233]
- M7W_2761: tRNA-Thr [K14234]
- M7W_2763: tRNA-Thr [K14234]
- M7W_2781: tRNA-Thr [K14234]
- M7W_2749: tRNA-Trp [K14235]
- M7W_2737: tRNA-Tyr [K14236]
- M7W_2748: tRNA-Tyr [K14236]
- M7W_2745: tRNA-Val [K14237]
- M7W_2784: tRNA-Val [K14237]
